# Microbial metabolism in diverse environments - Devosia rhizoryzae (part 1 of 2)
KEGG pathway drh01120
Organism: Devosia rhizoryzae (Prokaryotes > Bacteria > Alphaproteobacteria > Devosia)
Derived from the reference map by orthology, which does not show that the pathway is active here.
Class: Pathway map

Pentose phosphate pathway (Pentose phosphate cycle) (module M00004, complete in this genome)
1) beta-D-Glucose 6-phosphate <=> D-Glucono-1,5-lactone 6-phosphate. beta-D-Glucose 6-phosphate + NADP+ <=> D-Glucono-1,5-lactone 6-phosphate + NADPH + H+ (R02736, EC 1.1.1.363, 1.1.1.49). Catalysed by glucose-6-phosphate 1-dehydrogenase: zwf (JI748_10425). Alternatively: beta-D-Glucose 6-phosphate + NAD+ <=> D-Glucono-1,5-lactone 6-phosphate + NADH + H+ (R10907, EC 1.1.1.363). Catalysed by glucose-6-phosphate 1-dehydrogenase: zwf.
2) D-Glucono-1,5-lactone 6-phosphate <=> 6-Phospho-D-gluconate. D-Glucono-1,5-lactone 6-phosphate + H2O <=> 6-Phospho-D-gluconate (R02035, EC 3.1.1.31). Catalysed by 6-phosphogluconolactonase: pgl (JI748_10420).
3) 6-Phospho-D-gluconate <=> D-Ribulose 5-phosphate. 6-Phospho-D-gluconate + NADP+ <=> D-Ribulose 5-phosphate + CO2 + NADPH + H+ (R01528, EC 1.1.1.44). Catalysed by 6-phosphogluconate dehydrogenase: gndA (JI748_04925). Alternatively: 6-Phospho-D-gluconate + NAD+ <=> D-Ribulose 5-phosphate + CO2 + NADH + H+ (R10221, EC 1.1.1.343). Catalysed by 6-phosphogluconate dehydrogenase: gndA.
4) D-Ribulose 5-phosphate <=> D-Xylulose 5-phosphate (R01529, EC 5.1.3.1). Catalysed by ribulose-phosphate 3-epimerase: JI748_04810.
5) From the product of step 3: D-Ribulose 5-phosphate <=> D-Ribose 5-phosphate. D-Ribose 5-phosphate <=> D-Ribulose 5-phosphate (R01056, EC 5.3.1.6). Catalysed by ribose 5-phosphate isomerase A: rpiA (JI748_08790).
6) D-Ribose 5-phosphate + D-Xylulose 5-phosphate <=> Sedoheptulose 7-phosphate + D-Glyceraldehyde 3-phosphate. Sedoheptulose 7-phosphate + D-Glyceraldehyde 3-phosphate <=> D-Ribose 5-phosphate + D-Xylulose 5-phosphate (R01641, EC 2.2.1.1). Catalysed by transketolase: JI748_00125, JI748_00130, tkt (JI748_01395), JI748_12690, JI748_12695.
7) Sedoheptulose 7-phosphate + D-Glyceraldehyde 3-phosphate <=> D-Erythrose 4-phosphate + D-Fructose 6-phosphate (R08575, EC 2.2.1.2). Catalysed by transaldolase: fsa (JI748_10710).
8) D-Erythrose 4-phosphate + D-Xylulose 5-phosphate <=> D-Fructose 6-phosphate + D-Glyceraldehyde 3-phosphate. D-Fructose 6-phosphate + D-Glyceraldehyde 3-phosphate <=> D-Erythrose 4-phosphate + D-Xylulose 5-phosphate (R01067, EC 2.2.1.1). Catalysed by transketolase: JI748_00125, JI748_00130, tkt, JI748_12690, JI748_12695.
9) D-Fructose 6-phosphate <=> alpha-D-Glucose 6-phosphate. alpha-D-Glucose 6-phosphate <=> D-Fructose 6-phosphate (R13199, EC 5.3.1.9). Catalysed by glucose-6-phosphate isomerase: pgi (JI748_06770).
10) alpha-D-Glucose 6-phosphate <=> beta-D-Glucose 6-phosphate (R02739, EC 5.3.1.9). Catalysed by glucose-6-phosphate isomerase: pgi.

Methylcitrate cycle (module M00982, complete in this genome)
1) Oxaloacetate + Propanoyl-CoA <=> 2-Methylcitrate. 2-Methylcitrate + CoA <=> Propanoyl-CoA + Oxaloacetate + H2O (R00931, EC 2.3.3.5). Catalysed by 2-methylcitrate synthase: prpC (JI748_16515).
2) 2-Methylcitrate <=> 2-Methyl-trans-aconitate. Reaction R11263. No gene is listed for this step.
3) 2-Methyl-trans-aconitate <=> (Z)-But-2-ene-1,2,3-tricarboxylate. Reaction R11264. No gene is listed for this step.
- Alternative to steps 2-3: 2-Methylcitrate <=> (Z)-But-2-ene-1,2,3-tricarboxylate. 2-Methylcitrate <=> (Z)-But-2-ene-1,2,3-tricarboxylate + H2O (R04424, EC 4.2.1.79). Catalysed by 2-methylcitrate dehydratase: JI748_16535.
4) (Z)-But-2-ene-1,2,3-tricarboxylate <=> (2S,3R)-3-Hydroxybutane-1,2,3-tricarboxylate. (2S,3R)-3-Hydroxybutane-1,2,3-tricarboxylate <=> (Z)-But-2-ene-1,2,3-tricarboxylate + H2O (R04425, EC 4.2.1.99). Catalysed by aconitate hydratase A / 2-methylisocitrate dehydratase: acnA (JI748_15620).
5) (2S,3R)-3-Hydroxybutane-1,2,3-tricarboxylate <=> Succinate. (2S,3R)-3-Hydroxybutane-1,2,3-tricarboxylate <=> Pyruvate + Succinate (R00409, EC 4.1.3.30). Catalysed by methylisocitrate lyase: prpB (JI748_16510).
6) Succinate <=> Fumarate. Quinone + Succinate <=> Hydroquinone + Fumarate (R02164, EC 1.3.5.1). Catalysed by succinate dehydrogenase flavoprotein subunit: JI748_16105; succinate dehydrogenase iron-sulfur subunit: JI748_16115; succinate dehydrogenase cytochrome b subunit: sdhC (JI748_16095); succinate dehydrogenase membrane anchor subunit: sdhD (JI748_16100).
7) Fumarate <=> (S)-Malate. (S)-Malate <=> Fumarate + H2O (R01082, EC 4.2.1.2). Catalysed by fumarate hydratase, class II: fumC (JI748_16845).
8) (S)-Malate <=> Oxaloacetate. (S)-Malate + NAD+ <=> Oxaloacetate + NADH + H+ (R00342, EC 1.1.1.37). Catalysed by malate dehydrogenase: mdh (JI748_01760).

Entner-Doudoroff pathway, glucose-6P => glyceraldehyde-3P + pyruvate (module M00008, complete in this genome)
1) beta-D-Glucose 6-phosphate <=> D-Glucono-1,5-lactone 6-phosphate. Reaction R02736 (zwf), as in step 1 of module M00004.
2) D-Glucono-1,5-lactone 6-phosphate <=> 6-Phospho-D-gluconate. Reaction R02035 (pgl), as in step 2 of module M00004.
3) 6-Phospho-D-gluconate <=> 2-Dehydro-3-deoxy-6-phospho-D-gluconate. 6-Phospho-D-gluconate <=> 2-Dehydro-3-deoxy-6-phospho-D-gluconate + H2O (R02036, EC 4.2.1.12). Catalysed by phosphogluconate dehydratase: JI748_10415.
4) 2-Dehydro-3-deoxy-6-phospho-D-gluconate <=> D-Glyceraldehyde 3-phosphate + Pyruvate (R05605, EC 4.1.2.14). Catalysed by 2-dehydro-3-deoxyphosphogluconate aldolase / (4S)-4-hydroxy-2-oxoglutarate aldolase: eda (JI748_00300).

CAM (Crassulacean acid metabolism), light (module M00169, complete in this genome)
1) (S)-Malate <=> Pyruvate + CO2. (S)-Malate + NADP+ <=> Pyruvate + CO2 + NADPH + H+ (R00216, EC 1.1.1.40). Catalysed by malate dehydrogenase (oxaloacetate-decarboxylating)(NADP+): JI748_06400.
2) Pyruvate <=> Phosphoenolpyruvate. ATP + Pyruvate + Orthophosphate <=> AMP + Phosphoenolpyruvate + Diphosphate (R00206, EC 2.7.9.1). Catalysed by pyruvate, orthophosphate dikinase: JI748_09940.

Reductive pentose phosphate cycle (Calvin cycle) (module M00165, partly present)
1) CO2 + D-Ribulose 1,5-bisphosphate <=> 3-Phospho-D-glycerate. Reaction R00024. No gene is listed for this step.
2) 3-Phospho-D-glycerate <=> 3-Phospho-D-glyceroyl phosphate. ATP + 3-Phospho-D-glycerate <=> ADP + 3-Phospho-D-glyceroyl phosphate (R01512, EC 2.7.2.3). Catalysed by phosphoglycerate kinase: JI748_01355.
3) 3-Phospho-D-glyceroyl phosphate <=> D-Glyceraldehyde 3-phosphate. D-Glyceraldehyde 3-phosphate + Orthophosphate + NAD+ <=> 3-Phospho-D-glyceroyl phosphate + NADH + H+ (R01061, EC 1.2.1.12). Catalysed by glyceraldehyde 3-phosphate dehydrogenase (phosphorylating): gap (JI748_01390).
4) D-Glyceraldehyde 3-phosphate <=> Glycerone phosphate (R01015, EC 5.3.1.1). Catalysed by triosephosphate isomerase (TIM): JI748_06190.
5) D-Glyceraldehyde 3-phosphate + Glycerone phosphate <=> D-Fructose 1,6-bisphosphate. D-Fructose 1,6-bisphosphate <=> Glycerone phosphate + D-Glyceraldehyde 3-phosphate (R01068, EC 4.1.2.13). Catalysed by fructose-bisphosphate aldolase, class I: JI748_01350.
6) D-Fructose 1,6-bisphosphate <=> D-Fructose 6-phosphate. D-Fructose 1,6-bisphosphate + H2O <=> D-Fructose 6-phosphate + Orthophosphate (R00762, EC 3.1.3.11). Catalysed by fructose-1,6-bisphosphatase I: JI748_08655; fructose-1,6-bisphosphatase II / sedoheptulose-1,7-bisphosphatase: glpX (JI748_07800).
7) D-Fructose 6-phosphate + D-Glyceraldehyde 3-phosphate <=> D-Erythrose 4-phosphate + D-Xylulose 5-phosphate. Reaction R01067 (JI748_00125, JI748_00130, tkt, JI748_12690, JI748_12695), as in step 8 of module M00004.
8) D-Erythrose 4-phosphate + Glycerone phosphate <=> Sedoheptulose 1,7-bisphosphate. Sedoheptulose 1,7-bisphosphate <=> Glycerone phosphate + D-Erythrose 4-phosphate (R01829, EC 4.1.2.13). Catalysed by fructose-bisphosphate aldolase, class I: JI748_01350.
9) From the product of step 7: D-Erythrose 4-phosphate + D-Fructose 6-phosphate <=> Sedoheptulose 7-phosphate + D-Glyceraldehyde 3-phosphate. Reaction R08575 (fsa), as in step 7 of module M00004.
10) From the product of step 8: Sedoheptulose 1,7-bisphosphate <=> Sedoheptulose 7-phosphate. Sedoheptulose 1,7-bisphosphate + H2O <=> Sedoheptulose 7-phosphate + Orthophosphate (R01845, EC 3.1.3.11, 3.1.3.37). Catalysed by fructose-1,6-bisphosphatase II / sedoheptulose-1,7-bisphosphatase: glpX.
11) Sedoheptulose 7-phosphate + D-Glyceraldehyde 3-phosphate <=> D-Ribose 5-phosphate + D-Xylulose 5-phosphate. Reaction R01641 (JI748_00125, JI748_00130, tkt, JI748_12690, JI748_12695), as in step 6 of module M00004.
12) D-Ribose 5-phosphate <=> D-Ribulose 5-phosphate. Reaction R01056 (rpiA), as in step 5 of module M00004.
13) From the product of step 11: D-Xylulose 5-phosphate <=> D-Ribulose 5-phosphate. Reaction R01529 (JI748_04810), as in step 4 of module M00004.
14) D-Ribulose 5-phosphate <=> D-Ribulose 1,5-bisphosphate. Reaction R01523. No gene is listed for this step.

Reductive citrate cycle (Arnon-Buchanan cycle) (module M00173, partly present)
1) Acetyl-CoA <=> Pyruvate. Reaction R01196 or R10866. No gene is listed for this step.
2) Pyruvate <=> Phosphoenolpyruvate. Reaction R00206 (JI748_09940), as in step 2 of module M00169.
3) Phosphoenolpyruvate <=> Oxaloacetate. Reaction R00345. No gene is listed for this step.
- Alternative to steps 2-3: Pyruvate <=> Oxaloacetate. ATP + Pyruvate + HCO3- <=> ADP + Orthophosphate + Oxaloacetate (R00344, EC 6.4.1.1). Catalysed by pyruvate carboxylase: pyc (JI748_16780).
4) Oxaloacetate <=> (S)-Malate. Reaction R00342 (mdh), as in step 8 of module M00982.
5) (S)-Malate <=> Fumarate. Reaction R01082 (fumC), as in step 7 of module M00982.
6) Fumarate <=> Succinate. Reaction R02164 (JI748_16105, JI748_16115, sdhC, sdhD), as in step 6 of module M00982.
7) Succinate <=> Succinyl-CoA. ATP + Succinate + CoA <=> ADP + Orthophosphate + Succinyl-CoA (R00405, EC 6.2.1.5). Catalysed by succinyl-CoA synthetase alpha subunit: sucD (JI748_01770); succinyl-CoA synthetase beta subunit: sucC (JI748_01765).
8) Succinyl-CoA <=> 2-Oxoglutarate. Reaction R01197. No gene is listed for this step.
9) 2-Oxoglutarate <=> Isocitrate. Isocitrate + NADP+ <=> 2-Oxoglutarate + CO2 + NADPH + H+ (R00267, EC 1.1.1.42). Catalysed by isocitrate dehydrogenase: JI748_04630.
10) Isocitrate <=> cis-Aconitate. Isocitrate <=> cis-Aconitate + H2O (R01900, EC 4.2.1.3). Catalysed by aconitate hydratase A / 2-methylisocitrate dehydratase: acnA.
11) cis-Aconitate <=> Citrate. Citrate <=> cis-Aconitate + H2O (R01325, EC 4.2.1.3). Catalysed by aconitate hydratase A / 2-methylisocitrate dehydratase: acnA.
12) Citrate <=> (3S)-Citryl-CoA. Reaction R01322. No gene is listed for this step.
13) (3S)-Citryl-CoA <=> Oxaloacetate + Acetyl-CoA. Reaction R00354. No gene is listed for this step.

Formaldehyde assimilation, serine pathway (module M00346, partly present)
1) Glycine <=> L-Serine. 5,10-Methylenetetrahydrofolate + Glycine + H2O <=> Tetrahydrofolate + L-Serine (R00945, EC 2.1.2.1). Catalysed by glycine hydroxymethyltransferase: JI748_08065.
2) L-Serine <=> Hydroxypyruvate. L-Serine + Glyoxylate <=> Hydroxypyruvate + Glycine (R00588, EC 2.6.1.45). Catalysed by alanine-glyoxylate transaminase / serine-glyoxylate transaminase / serine-pyruvate transaminase: JI748_11695.
3) Hydroxypyruvate <=> D-Glycerate. D-Glycerate + NAD+ <=> Hydroxypyruvate + NADH + H+ (R01388, EC 1.1.1.26, 1.1.1.81). Catalysed by glyoxylate reductase: JI748_13915; glyoxylate/hydroxypyruvate reductase: JI748_11220, JI748_12390.
4) D-Glycerate <=> 2-Phospho-D-glycerate. D-Glycerate + ATP <=> 2-Phospho-D-glycerate + ADP (R08572, EC 2.7.1.165). Catalysed by glycerate 2-kinase: JI748_13580.
5) 2-Phospho-D-glycerate <=> Phosphoenolpyruvate. 2-Phospho-D-glycerate <=> Phosphoenolpyruvate + H2O (R00658, EC 4.2.1.11). Catalysed by enolase 1/2/3: eno (JI748_06215).
6) Phosphoenolpyruvate <=> Oxaloacetate. Reaction R00345. No gene is listed for this step.
7) Oxaloacetate <=> (S)-Malate. Reaction R00342 (mdh), as in step 8 of module M00982.
8) (S)-Malate <=> L-Malyl-CoA. Reaction R01256. No gene is listed for this step.
9) L-Malyl-CoA <=> Glyoxylate. Reaction R00473. No gene is listed for this step.
10) Glyoxylate <=> Glycine. Reaction R00588 (JI748_11695), as in step 2 of module M00346.

Assimilatory sulfate reduction, sulfate => H2S (module M00176, partly present)
1) Sulfate <=> Adenylyl sulfate. ATP + Sulfate <=> Diphosphate + Adenylyl sulfate (R00529, EC 2.7.7.4). Catalysed by bifunctional enzyme CysN/CysC: cysN (JI748_05265); sulfate adenylyltransferase subunit 2: cysD (JI748_05260).
2) Adenylyl sulfate <=> 3'-Phosphoadenylyl sulfate. ATP + Adenylyl sulfate <=> ADP + 3'-Phosphoadenylyl sulfate (R00509, EC 2.7.1.25). Catalysed by bifunctional enzyme CysN/CysC: cysN.
3) 3'-Phosphoadenylyl sulfate <=> Sulfite. Thioredoxin + 3'-Phosphoadenylyl sulfate <=> Thioredoxin disulfide + Sulfite + Adenosine 3',5'-bisphosphate (R02021, EC 1.8.4.8). Catalysed by phosphoadenosine phosphosulfate reductase: JI748_04390.
4) Sulfite <=> Hydrogen sulfide. Hydrogen sulfide + 3 NADP+ + 3 H2O <=> Sulfite + 3 NADPH + 3 H+ (R00858, EC 1.8.1.2). Catalysed by sulfite reductase (NADPH) hemoprotein beta-component: JI748_04385.

Galacturonate degradation, bacteria, galacturonate => pyruvate + glyceraldehyde-3P (module M00631, partly present)
1) D-Galacturonate <=> D-Tagaturonate (R01983, EC 5.3.1.12). Catalysed by glucuronate isomerase: uxaC (JI748_10830).
2) D-Tagaturonate <=> D-Altronate. Reaction R02555. No gene is listed for this step.
3) D-Altronate <=> 2-Dehydro-3-deoxy-D-gluconate. Reaction R01540. No gene is listed for this step.
4) 2-Dehydro-3-deoxy-D-gluconate <=> 2-Dehydro-3-deoxy-6-phospho-D-gluconate. ATP + 2-Dehydro-3-deoxy-D-gluconate <=> ADP + 2-Dehydro-3-deoxy-6-phospho-D-gluconate (R01541, EC 2.7.1.45). Catalysed by 2-dehydro-3-deoxygluconokinase: JI748_02830.
5) 2-Dehydro-3-deoxy-6-phospho-D-gluconate <=> Pyruvate + D-Glyceraldehyde 3-phosphate. Reaction R05605 (eda), as in step 4 of module M00008.

Further reactions
- Acetyl-CoA <=> Malonyl-CoA. ATP + Acetyl-CoA + HCO3- <=> ADP + Orthophosphate + Malonyl-CoA (R00742, EC 6.4.1.2). Catalysed by acetyl-CoA carboxylase, biotin carboxylase subunit: accC (JI748_05905); acetyl-CoA carboxylase carboxyl transferase subunit alpha: JI748_17075; acetyl-CoA carboxylase carboxyl transferase subunit beta: JI748_14405; acetyl-CoA carboxylase biotin carboxyl carrier protein: accB (JI748_05910).
- 3-Hydroxypropionyl-CoA <=> Propenoyl-CoA. 3-Hydroxypropionyl-CoA <=> Propenoyl-CoA + H2O (R03045, EC 4.2.1.17). Catalysed by 3-hydroxyacyl-CoA dehydrogenase / enoyl-CoA hydratase / 3-hydroxybutyryl-CoA epimerase: JI748_00595.
- Propenoyl-CoA <=> Propanoyl-CoA. Propanoyl-CoA + NADP+ <=> Propenoyl-CoA + NADPH + H+ (R00919, EC 1.3.1.-). Catalysed by acrylyl-CoA reductase (NADPH): JI748_08620.
- Crotonoyl-CoA <=> (S)-3-Hydroxybutanoyl-CoA. (S)-3-Hydroxybutanoyl-CoA <=> Crotonoyl-CoA + H2O (R03026, EC 4.2.1.17). Catalysed by 3-hydroxyacyl-CoA dehydrogenase / enoyl-CoA hydratase / 3-hydroxybutyryl-CoA epimerase: JI748_00595.
- (S)-3-Hydroxybutanoyl-CoA <=> Acetoacetyl-CoA. (S)-3-Hydroxybutanoyl-CoA + NAD+ <=> Acetoacetyl-CoA + NADH + H+ (R01975, EC 1.1.1.35). Catalysed by 3-hydroxyacyl-CoA dehydrogenase / enoyl-CoA hydratase / 3-hydroxybutyryl-CoA epimerase: JI748_00595.
- Acetoacetyl-CoA <=> Acetyl-CoA. 2 Acetyl-CoA <=> CoA + Acetoacetyl-CoA (R00238, EC 2.3.1.9). Catalysed by acetyl-CoA C-acetyltransferase: JI748_00600.
- Catechol <=> 2-Hydroxymuconate semialdehyde. Catechol + Oxygen <=> 2-Hydroxymuconate semialdehyde (R00816, EC 1.13.11.2). Catalysed by catechol 2,3-dioxygenase: JI748_13065.
- 4-Methylcatechol <=> 2-Hydroxy-5-methyl-cis,cis-muconic semialdehyde. 4-Methylcatechol + Oxygen <=> 2-Hydroxy-5-methyl-cis,cis-muconic semialdehyde (R05295, EC 1.13.11.2). Catalysed by catechol 2,3-dioxygenase: JI748_13065.
- Oxaloacetate + Acetyl-CoA <=> Citrate. Citrate + CoA <=> Acetyl-CoA + H2O + Oxaloacetate (R00351, EC 2.3.3.1, 2.3.3.5). Catalysed by citrate synthase: gltA (JI748_05835); 2-methylcitrate synthase: prpC.
- Isocitrate <=> Oxalosuccinate. Isocitrate + NADP+ <=> Oxalosuccinate + NADPH + H+ (R01899, EC 1.1.1.42). Catalysed by isocitrate dehydrogenase: JI748_04630.
- Oxalosuccinate <=> 2-Oxoglutarate. Oxalosuccinate <=> 2-Oxoglutarate + CO2 (R00268, EC 1.1.1.42). Catalysed by isocitrate dehydrogenase: JI748_04630.
- 2-Oxoglutarate <=> L-Glutamate. L-Glutamate + NADP+ + H2O <=> 2-Oxoglutarate + Ammonia + NADPH + H+ (R00248, EC 1.4.1.13). Catalysed by glutamate synthase (NADPH) large chain: gltB (JI748_00425); glutamate synthase (NADPH) small chain: JI748_00415.
- 5-Oxopentanoate <=> Glutarate. 5-Oxopentanoate + NAD+ + H2O <=> Glutarate + NADH + H+ (R02401, EC 1.2.1.20). Catalysed by succinate-semialdehyde dehydrogenase / glutarate-semialdehyde dehydrogenase: JI748_10885.
- L-Lysine <=> D-Lysine (R00460, EC 5.1.1.10). Catalysed by amino-acid racemase: JI748_16180.
- D-Lysine <=> 6-Amino-2-oxohexanoate (R13034). Catalysed by D-lysine oxidase: JI748_13795.
- 5-Carboxy-2-pentenoyl-CoA <=> (3S)-3-Hydroxyadipyl-CoA. 5-Carboxy-2-pentenoyl-CoA + H2O <=> (3S)-3-Hydroxyadipyl-CoA (R06942, EC 4.2.1.17). Catalysed by 3-hydroxyacyl-CoA dehydrogenase / enoyl-CoA hydratase / 3-hydroxybutyryl-CoA epimerase: JI748_00595.
- (3S)-3-Hydroxyadipyl-CoA <=> 3-Oxoadipyl-CoA. (3S)-3-Hydroxyadipyl-CoA + NAD+ <=> 3-Oxoadipyl-CoA + NADH + H+ (R06941, EC 1.1.1.35). Catalysed by 3-hydroxyacyl-CoA dehydrogenase / enoyl-CoA hydratase / 3-hydroxybutyryl-CoA epimerase: JI748_00595.
- 3-Oxoadipyl-CoA <=> Succinyl-CoA. Succinyl-CoA + Acetyl-CoA <=> CoA + 3-Oxoadipyl-CoA (R00829, EC 2.3.1.174). Catalysed by 3-oxoadipyl-CoA thiolase: pcaF (JI748_03215), pcaF (JI748_11705).
- Acetate <=> Acetyl-CoA. ATP + Acetate + CoA <=> AMP + Diphosphate + Acetyl-CoA (R00235, EC 6.2.1.1). Catalysed by acetyl-CoA synthetase: acs (JI748_04320).
- 10-Formyltetrahydrofolate <=> 5,10-Methenyltetrahydrofolate. 5,10-Methenyltetrahydrofolate + H2O <=> 10-Formyltetrahydrofolate + H+ (R01655, EC 3.5.4.9). Catalysed by methylenetetrahydrofolate dehydrogenase (NADP+) / methenyltetrahydrofolate cyclohydrolase: folD (JI748_06230).
- 5,10-Methenyltetrahydrofolate <=> 5,10-Methylenetetrahydrofolate. 5,10-Methylenetetrahydrofolate + NADP+ <=> 5,10-Methenyltetrahydrofolate + NADPH (R01220, EC 1.5.1.5). Catalysed by methylenetetrahydrofolate dehydrogenase (NADP+) / methenyltetrahydrofolate cyclohydrolase: folD.
- 5,10-Methylenetetrahydrofolate <=> 5-Methyltetrahydrofolate. 5-Methyltetrahydrofolate + NAD+ <=> 5,10-Methylenetetrahydrofolate + NADH + H+ (R07168, EC 1.5.1.54). Catalysed by methylenetetrahydrofolate reductase (NADH): metF (JI748_03895).
- Coenzyme F420-0 <=> Coenzyme F420-1. Coenzyme F420-0 + GTP + L-Glutamate <=> Coenzyme F420-1 + GDP + Orthophosphate (R09399, EC 6.3.2.31). Catalysed by coenzyme F420-0:L-glutamate ligase / coenzyme F420-1:gamma-L-glutamate ligase: cofE (JI748_01615).
- Coenzyme F420-1 <=> Coenzyme F420. Coenzyme F420-1 + GTP + L-Glutamate <=> Coenzyme F420 + GDP + Orthophosphate (R09400, EC 6.3.2.34). Catalysed by coenzyme F420-0:L-glutamate ligase / coenzyme F420-1:gamma-L-glutamate ligase: cofE.
- (2R)-3-Sulfolactate <=> 3-Sulfopyruvate. (2R)-3-Sulfolactate + NAD+ <=> 3-Sulfopyruvate + NADH + H+ (R07136, EC 1.1.1.37). Catalysed by malate dehydrogenase: mdh.
- L-Aspartate <=> 4-Phospho-L-aspartate. ATP + L-Aspartate <=> ADP + 4-Phospho-L-aspartate (R00480, EC 2.7.2.4). Catalysed by aspartate kinase: JI748_17250.
- 4-Phospho-L-aspartate <=> L-Aspartate 4-semialdehyde. L-Aspartate 4-semialdehyde + Orthophosphate + NADP+ <=> 4-Phospho-L-aspartate + NADPH + H+ (R02291, EC 1.2.1.11). Catalysed by aspartate-semialdehyde dehydrogenase: JI748_16040.
- 3-Oxopropanoate <=> Acetyl-CoA. 3-Oxopropanoate + CoA + NAD+ <=> Acetyl-CoA + CO2 + NADH + H+ (R00705, EC 1.2.1.18, 1.2.1.27). Catalysed by malonate-semialdehyde dehydrogenase (acetylating) / methylmalonate-semialdehyde dehydrogenase: JI748_13670.
- 3-Oxopropanoate <=> Acetyl-CoA. 3-Oxopropanoate + CoA + NADP+ <=> Acetyl-CoA + CO2 + NADPH + H+ (R00706, EC 1.2.1.18). Catalysed by malonate-semialdehyde dehydrogenase (acetylating) / methylmalonate-semialdehyde dehydrogenase: JI748_13670.
- Oxaloacetate <=> Phosphoenolpyruvate. ATP + Oxaloacetate <=> ADP + Phosphoenolpyruvate + CO2 (R00341, EC 4.1.1.49). Catalysed by phosphoenolpyruvate carboxykinase (ATP): pckA (JI748_13455).
- 2-Oxo-2,3-dihydrofuran-5-acetate <=> 3-Oxoadipate. 2-Oxo-2,3-dihydrofuran-5-acetate + H2O <=> 3-Oxoadipate (R02991, EC 3.1.1.24). Catalysed by 3-oxoadipate enol-lactonase: pcaD (JI748_03180).
- Methanol <=> Formaldehyde. Methanol + 2 Ferricytochrome cL <=> Formaldehyde + 2 Ferrocytochrome cL + 2 H+ (R01146, EC 1.1.2.10). Catalysed by lanthanide-dependent methanol dehydrogenase: JI748_03070.
- Thiosulfate <=> Sulfate. Thiosulfate + 5 H2O + 8 Ferricytochrome c <=> 2 Sulfate + 8 Ferrocytochrome c + 10 H+ (R10151). Catalysed by L-cysteine S-thiosulfotransferase: soxA (JI748_16460); L-cysteine S-thiosulfotransferase: soxX (JI748_16475); sulfur-oxidizing protein SoxY: JI748_16470; sulfur-oxidizing protein SoxZ: soxZ (JI748_16465).
- Hydrogen sulfide <=> Sulfur. Hydrogen sulfide + 2 Ferricytochrome c <=> Sulfur + 2 Ferrocytochrome c + 2 H+ (R09499, EC 1.8.2.3). Catalysed by sulfide dehydrogenase [flavocytochrome c] flavoprotein chain: JI748_16480; cytochrome subunit of sulfide dehydrogenase: JI748_16485.
- Acetaldehyde <=> Acetate. Acetaldehyde + NAD+ + H2O <=> Acetate + NADH + H+ (R00710, EC 1.2.1.3). Catalysed by aldehyde dehydrogenase (NAD+): JI748_11740, JI748_12490.
- Glycolate <=> Glyoxylate. Glycolate + NADP+ <=> Glyoxylate + NADPH + H+ (R00465, EC 1.1.1.79). Catalysed by glyoxylate/hydroxypyruvate reductase: JI748_11220, JI748_12390.
- Glycolate <=> Glyoxylate. Glycolate + NAD+ <=> Glyoxylate + NADH + H+ (R00717, EC 1.1.1.26). Catalysed by glyoxylate reductase: JI748_13915.
- Fumarate + Acetoacetate <=> 4-Fumarylacetoacetate. Acetoacetate + Fumarate <=> 4-Fumarylacetoacetate + H2O (R01364, EC 3.7.1.2). Catalysed by fumarylacetoacetate (FAA) hydrolase: JI748_08745.
